Pathway: Thiamine metabolism - Shewanella baltica OS678
KEGG pathway sbt00730
Organism: Shewanella baltica OS678 (Prokaryotes > Bacteria > other Gammaproteobacteria > Shewanella)
Projected from a reference pathway through KEGG orthologs, so not all of it need apply to this organism.
Class: Metabolism > Metabolism of cofactors and vitamins

[Thiamine biosynthesis, prokaryotes, AIR (+ DXP/tyrosine) => TMP/TPP (module M00127, complete in this genome)]
(1) Sulfur-carrier protein => Adenylyl-[sulfur-carrier protein]. Sulfur-carrier protein + ATP <=> Adenylyl-[sulfur-carrier protein] + Diphosphate (R07459, EC 2.7.7.73). Catalysed by sulfur carrier protein ThiS adenylyltransferase: Sbal678_2438.
(2) Adenylyl-[sulfur-carrier protein] => Thiocarboxy-[sulfur-carrier protein]. [Enzyme]-S-sulfanylcysteine + Adenylyl-[sulfur-carrier protein] + Reduced acceptor <=> AMP + Thiocarboxy-[sulfur-carrier protein] + [Enzyme]-cysteine + Acceptor (R07461, EC 2.8.1.4). Catalysed by tRNA uracil 4-sulfurtransferase: Sbal678_1421.
(3) New starting compound: L-Tyrosine => Iminoglycine. L-Tyrosine + S-Adenosyl-L-methionine + Reduced acceptor <=> Iminoglycine + 4-Cresol + 5'-Deoxyadenosine + L-Methionine + Acceptor (R10246, EC 4.1.99.19). Catalysed by 2-iminoacetate synthase: Sbal678_2435.
(4) 1-Deoxy-D-xylulose 5-phosphate + Iminoglycine + Thiocarboxy-[sulfur-carrier protein] => 2-[(2R,5Z)-2-Carboxy-4-methylthiazol-5(2H)-ylidene]ethyl phosphate. 1-Deoxy-D-xylulose 5-phosphate + Iminoglycine + Thiocarboxy-[sulfur-carrier protein] <=> 2-[(2R,5Z)-2-Carboxy-4-methylthiazol-5(2H)-ylidene]ethyl phosphate + Sulfur-carrier protein + 2 H2O (R10247, EC 2.8.1.10). Catalysed by thiazole synthase: Sbal678_2436.
(5) 2-[(2R,5Z)-2-Carboxy-4-methylthiazol-5(2H)-ylidene]ethyl phosphate => 2-(2-Carboxy-4-methylthiazol-5-yl)ethyl phosphate. Reaction R09977. No gene is listed for this step.
(6) New starting compound: Aminoimidazole ribotide => 4-Amino-2-methyl-5-(phosphooxymethyl)pyrimidine. Aminoimidazole ribotide + S-Adenosyl-L-methionine <=> 4-Amino-2-methyl-5-(phosphooxymethyl)pyrimidine + 5'-Deoxyadenosine + L-Methionine + Formate + CO (R03472, EC 4.1.99.17). Catalysed by phosphomethylpyrimidine synthase: Sbal678_2440.
(7) 4-Amino-2-methyl-5-(phosphooxymethyl)pyrimidine => 4-Amino-5-hydroxymethyl-2-methylpyrimidine diphosphate. ATP + 4-Amino-2-methyl-5-(phosphooxymethyl)pyrimidine <=> ADP + 4-Amino-5-hydroxymethyl-2-methylpyrimidine diphosphate (R04509, EC 2.7.4.7). Catalysed by hydroxymethylpyrimidine kinase / phosphomethylpyrimidine kinase / thiamine-phosphate diphosphorylase: Sbal678_2439.
(8) 4-Amino-5-hydroxymethyl-2-methylpyrimidine diphosphate + 2-(2-Carboxy-4-methylthiazol-5-yl)ethyl phosphate => Thiamin monophosphate. 4-Amino-5-hydroxymethyl-2-methylpyrimidine diphosphate + 2-(2-Carboxy-4-methylthiazol-5-yl)ethyl phosphate <=> Thiamin monophosphate + Diphosphate + CO2 (R10712, EC 2.5.1.3). Catalysed by hydroxymethylpyrimidine kinase / phosphomethylpyrimidine kinase / thiamine-phosphate diphosphorylase: Sbal678_2439.
(9) Thiamin monophosphate => Thiamin diphosphate. ATP + Thiamin monophosphate <=> ADP + Thiamin diphosphate (R00617, EC 2.7.4.16). Catalysed by thiamine-monophosphate kinase: Sbal678_3305.

[Thiamine salvage pathway, HMP/HET => TMP (module M00899, partly present)]
(1) 5-(2-Hydroxyethyl)-4-methylthiazole => 4-Methyl-5-(2-phosphooxyethyl)thiazole. Reaction R04448. No gene is listed for this step.
(2) New starting compound: 4-Amino-5-hydroxymethyl-2-methylpyrimidine => 4-Amino-2-methyl-5-(phosphooxymethyl)pyrimidine. ATP + 4-Amino-5-hydroxymethyl-2-methylpyrimidine <=> ADP + 4-Amino-2-methyl-5-(phosphooxymethyl)pyrimidine (R03471, EC 2.7.1.49). Catalysed by hydroxymethylpyrimidine kinase / phosphomethylpyrimidine kinase / thiamine-phosphate diphosphorylase: Sbal678_2439.
(3) 4-Amino-2-methyl-5-(phosphooxymethyl)pyrimidine => 4-Amino-5-hydroxymethyl-2-methylpyrimidine diphosphate. Reaction R04509 (Sbal678_2439), as in step 7 of module M00127.
(4) 4-Amino-5-hydroxymethyl-2-methylpyrimidine diphosphate + 4-Methyl-5-(2-phosphooxyethyl)thiazole => Thiamin monophosphate. 4-Amino-5-hydroxymethyl-2-methylpyrimidine diphosphate + 4-Methyl-5-(2-phosphooxyethyl)thiazole <=> Diphosphate + Thiamin monophosphate (R03223, EC 2.5.1.3). Catalysed by hydroxymethylpyrimidine kinase / phosphomethylpyrimidine kinase / thiamine-phosphate diphosphorylase: Sbal678_2439.

[Further reactions]
* Thiamin monophosphate => Thiamine. Thiamin monophosphate + H2O <=> Thiamine + Orthophosphate (R02135, EC 3.1.3.1, 3.1.3.100). Catalysed by alkaline phosphatase: Sbal678_0711, Sbal678_0712, Sbal678_0864; ribosome biogenesis GTPase / thiamine phosphate phosphatase: Sbal678_3931.
* Thiamin diphosphate => Thiamin monophosphate. Thiamin diphosphate + H2O <=> Thiamin monophosphate + Orthophosphate (R00615, EC 3.6.1.-). Catalysed by ribosome biogenesis GTPase / thiamine phosphate phosphatase: Sbal678_3931.
* Thiamin diphosphate => Thiamin triphosphate. Thiamin diphosphate + ADP <=> Thiamin triphosphate + AMP (R11319, EC 2.7.4.3). Catalysed by adenylate kinase: Sbal678_2664.
* D-Glyceraldehyde 3-phosphate + Pyruvate => 1-Deoxy-D-xylulose 5-phosphate. Pyruvate + D-Glyceraldehyde 3-phosphate <=> 1-Deoxy-D-xylulose 5-phosphate + CO2 (R05636, EC 2.2.1.7). Catalysed by 1-deoxy-D-xylulose-5-phosphate synthase: Sbal678_1416.
* [Enzyme]-cysteine + L-Cysteine => [Enzyme]-S-sulfanylcysteine. [Enzyme]-cysteine + L-Cysteine <=> [Enzyme]-S-sulfanylcysteine + L-Alanine (R07460, EC 2.8.1.7). Catalysed by cysteine desulfurase: Sbal678_2503.

[Modules complete in this genome]
* Thiamine biosynthesis, prokaryotes, AIR (+ DXP/tyrosine) => TMP/TPP (M00127)
